One subsystem of Fischerella-sp-NIES-3754 (paromita98/RECONSTRUCTION-OF-GENOME-SCALE-METABOLIC-MODEL), a genome-scale metabolic model of an organism or community that the file does not name: 5 reactions and 5 genes.

- H+ + H2CO3 <=> H2O + CO2 in the cytosol. carbonate hydro-lyase (carbon-dioxide-forming) (EC 4.2.1.1), encoded by NZ_AP017305_1_2074672_2073491 and NZ_AP017305_1_2750315_2748834 and NZ_AP017305_1_3434794_3434222 and NZ_AP017305_1_5725277_5725864 and NZ_AP017305_1_5725965_5726483.
- H+ + H2CO3 + Cyanate => CO2 + Carbamate in the cytosol. Cyanate C-N-lyase (EC 4.2.1.104), no gene assigned.
- 2 H+ + Carbamate <=> CO2 + NH3 in the cytosol. carbamate hydro-lyase (EC 4.2.1.104), no gene assigned.
- H2O + Cyanate => Carbamate in the cytosol. carbamate hydro-lyase (EC 4.2.1.104), no gene assigned.
- 3 H+ + H2CO3 + Cyanate => 2 CO2 + NH3 in the cytosol. cyanate C-N-lyase (EC 4.2.1.104), no gene assigned.

Genes: NZ_AP017305_1_2074672_2073491, NZ_AP017305_1_2750315_2748834, NZ_AP017305_1_3434794_3434222, NZ_AP017305_1_5725277_5725864, NZ_AP017305_1_5725965_5726483

Subsystem: cyanate degradation